One subsystem of 585528.15 (emmamglass/Gardnerella_Pangenome), a genome-scale metabolic model of Gardnerella vaginalis ATCC 14018 = JCM 11026: 16 reactions and 13 genes.
The model file names no subsystems; reactions are grouped by the subsystem or pathway that their identifiers have in BiGG, VMH, KEGG or MetaCyc, so a group may be only a fragment of its pathway.
Gene identifiers with a prefix, such as gvg:HMPREF0421_20704, appear to be sequence matches in KEGG and can belong to other species.

1. HPROa, EC 1.5.1.2
   trans-4-Hydroxy-L-proline + NAD <-> 3-Hydroxy-L-1-pyrroline-5-carboxylate + NADH + 2 H+  (cytosol)
   Genes: gvg:HMPREF0421_20704

2. L-hydroxyproline dehydrogenase (NADP), EC 1.5.1.2
   NADP + trans-4-Hydroxy-L-proline <-> NADPH + 2 H+ + 3-Hydroxy-L-1-pyrroline-5-carboxylate  (cytosol)
   Genes: gvg:HMPREF0421_20704

3. L-erythro-4-Hydroxyglutamate:2-oxoglutarate aminotransferase, EC 2.6.1.1, 2.6.1.23
   (2S,4R)-2-amino-4-hydroxypentanedioate + 2-Oxoglutarate <-> (2R)-2-hydroxy-4-oxopentanedioate + L-Glutamate  (cytosol)
   Genes: gvg:HMPREF0421_20325

4. ATP-L-glutamate 5-phosphotransferase, EC 2.7.2.11
   ATP + L-Glutamate <-> ADP + L-Glutamyl 5-phosphate  (cytosol)
   Genes: gvg:HMPREF0421_20324

5. Glutamate-5-Semialdehyde Dehydrogenase, Glyoxysome, EC 1.2.1.41
   L-Glutamyl 5-phosphate + NADPH + H+ -> L-Glutamate5-semialdehyde + NADP + Phosphate  (cytosol)
   Genes: gvg:HMPREF0421_20864

6. Amino-Acid N-Acetyltransferase, EC 2.3.1.1
   Acetyl-CoA + L-Glutamate -> N-Acetyl-L-glutamate + CoA + H+  (cytosol)
   Genes: cig:E7741_00380

7. 4-Guanidinobutanamide amidohydrolase, EC 3.5.1.4
   4-Guanidinobutanamide + H2O -> 4-Guanidinobutanoate + NH3  (cytosol)
   Genes: vei:Veis_0353 or lagg:B0E33_10030

8. rxn05124, EC 1.4.3.-, 1.4.3.M3
   gamma-L-Glutamylputrescine + H2O + O2 -> gamma-glutamyl-gamma-butyraldehyde + H2O2 + NH3  (cytosol)
   Genes: bac:BamMC406_5161

9. L-Arginine amidinohydrolase, EC 3.5.3.1
   L-Arginine + H2O <-> Ornithine + Urea  (cytosol)

10. Ornithine Decarboxylase, EC 4.1.1.17
   Ornithine + H+ -> CO2 + Putrescine  (cytosol)
   Genes: nsh:GXM_10276

11. Acetyl-Coa:Putrescine N-Acetyltransferase, EC 2.3.1.57
   Acetyl-CoA + Putrescine -> N-Acetylputrescine + CoA + H+  (cytosol)
   Genes: frf:LO80_03075

12. L-Ornithine Ammonia-Lyase (Cyclizing; L-Proline-Forming), EC 4.3.1.12
   Ornithine -> L-Proline + NH3  (cytosol)
   Genes: car:cauri_1343

13. rxn05776, EC 3.4.11.5
   L-Proline -> H2O  (cytosol)
   Genes: rsa:RSal33209_1811

14. 1-pyrroline-5-carboxylate reductase, EC 1.5.1.2
   NADP + L-Proline <-> 1-Pyrroline-5-carboxylate + NADPH + 2 H+  (cytosol)
   Genes: gvg:HMPREF0421_20704

15. 1-pyrroline-5-carboxylate reductase, EC 1.5.1.2
   NAD + L-Proline <-> NADH + 2 H+ + 1-Pyrroline-5-carboxylate  (cytosol)
   Genes: gvg:HMPREF0421_20704

16. Proline Racemase, EC 5.1.1.4
   L-Proline -> D-Proline  (cytosol)
   Genes: hdi:HDIA_0807

Subsystem: Arginine and proline metabolism